One subsystem of 1075106.4 (emmamglass/ProbioticsAndWomensHealth), a genome-scale metabolic model of Bifidobacterium animalis subsp. lactis BLC1: 5 reactions and 4 genes.
The model file names no subsystems; reactions are grouped by the subsystem or pathway that their identifiers have in BiGG, VMH, KEGG or MetaCyc, so a group may be only a fragment of its pathway.
Gene identifiers with a prefix, such as bla:BLA_0300, appear to be sequence matches in KEGG and can belong to other species.

reaction | equation | compartment | EC | gene rule | PMID
Propionyl-Coa Carboxylase | Propionyl-CoA + ATP + H2CO3 -> D-methylmalonyl-CoA + ADP + Phosphate + H+ | cytosol | 6.4.1.3 | bla:BLA_0300 or bbb:BIF_01198 or blc:Balac_0141 | -
Valine Transaminase | 2-Oxoglutarate + L-Valine <-> L-Glutamate + 3-Methyl-2-oxobutanoate | cytosol | 2.6.1.42, 2.6.1.6 | bla:BLA_1413 | -
Isoleucine Transaminase | L-Isoleucine + 2-Oxoglutarate <-> 3MOP + L-Glutamate | cytosol | 2.6.1.42 | bla:BLA_1413 | -
BRANCHED-CHAINAMINOTRANSFERLEU-RXN | L-Leucine + 2-Oxoglutarate <-> 4MOP + L-Glutamate | cytosol | 2.6.1.42, 2.6.1.6, 2.6.1.67 | bla:BLA_1413 | -
(S)-3-Hydroxy-3-Methylglutaryl-Coa Hydro-Lyase (Trans-3-Methylglutaconyl-Coa-Forming) | HMG-CoA <-> 3-Methylglutaconyl-CoA + H2O | cytosol | 4.2.1.18 | - | -

Subsystem: Valine, leucine and isoleucine degradation